Gut microbiome atlas model msp_0963c: Tryptophan metabolism
Organism: Campylobacter hominis (metagenomic species pangenome msp_0963c)
4 reactions.
The model file names no subsystems; reactions are grouped by the subsystem or pathway that their identifiers have in BiGG, VMH, KEGG or MetaCyc, so a group may be only a fragment of its pathway.

reaction | equation | compartment | EC | gene rule | PMID
rxn01937: Indole-3-acetaldehyde:NAD+ oxidoreductase | H2O + NAD + Indoleacetaldehyde → NADH + 2 H+ + Indoleacetate | cytosol | 1.2.1.3 | - | -
rxn02219: 3-Indoleacetonitrile aminohydrolase | 2 H2O + 3-Indoleacetonitrile ⇌ NH3 + Indoleacetate | cytosol | 3.5.5.1 | - | -
rxn02222: Indole-3-acetamide amidohydrolase | H2O + Indole-3-acetamide → NH3 + Indoleacetate | cytosol | 3.5.1.4 | - | -
rxn03354: 5-Hydroxyindoleacetaldehyde:NAD+ oxidoreductase | H2O + NAD + 5-Hydroxyindoleacetaldehyde → NADH + 2 H+ + 5-Hydroxyindoleacetate | cytosol | 1.2.1.3 | - | -